One subsystem of Genome-scale model of Yarrowia lipolytica W29 (yhong075-sketch/iyali26_gem), a genome-scale metabolic model of Yarrowia lipolytica: 5 reactions and 4 genes.

reaction | equation | compartment | EC | gene rule | PMID
galactokinase | ATP + D-galactose => 2 H+_p+1 + ADP + alpha-D-galactose 1-phosphate | cytoplasm | 2.7.1.6 | YALI1_C18258g [YALI1C18258g] | -
galactose-1-phosphate uridylyltransferase | 2 H+_p+1 + UTP + alpha-D-galactose 1-phosphate => diphosphate + UDP-D-galactose | cytoplasm | 2.7.7.10, 2.7.7.64, 2.7.7.9 | YALI1_F31405g [YALI1F31405g] | -
UDPglucose 4-epimerase | UDP-D-glucose + 2 H+_p+1 <=> UDP-D-galactose | cytoplasm | 5.1.3.2 | COBRAProtein655 [YALI1E31754g] | -
UDPglucose--hexose-1-phosphate uridylyltransferase | UDP-D-glucose + alpha-D-galactose 1-phosphate + 4 H+_p+1 <=> UDP-D-galactose + D-glucose 1-phosphate | cytoplasm | 2.7.7.12 | YALI1_F31405g [YALI1F31405g] | -
UTP-glucose-1-phosphate uridylyltransferase | UTP + D-glucose 1-phosphate <=> 2 H+_p+1 + UDP-D-glucose + diphosphate | cytoplasm | 2.7.7.9 | YALI1_A02775g [YALI1A02775g] | -

Subsystem: Galactose metabolism